One carbon pool by folate in Gardnerella vaginalis
Subsystem of 2702.179 (emmamglass/Gardnerella_Pangenome), a genome-scale metabolic model of Gardnerella vaginalis. It holds 14 reactions and 9 genes.
The model file names no subsystems; reactions are grouped by the subsystem or pathway that their identifiers have in BiGG, VMH, KEGG or MetaCyc, so a group may be only a fragment of its pathway.
Gene identifiers with a prefix, such as lpil:LIP_0154, appear to be sequence matches in KEGG and can belong to other species.

1. 5-Formyltetrahydrofolate Cyclo-Ligase, EC 6.3.3.2
   5-Formyltetrahydrofolate + ATP → 5-10-Methenyltetrahydrofolate + ADP + Phosphate  (cytosol)
   Genes: lpil:LIP_0154

2. Methenyltetrahydrofolate Cyclohydrolase, EC 3.5.4.9
   H+ + 10-Formyltetrahydrofolate ⇌ H2O + 5-10-Methenyltetrahydrofolate  (cytosol)
   Genes: gva:HMPREF0424_0600

3. Methylenetetrahydrofolate Dehydrogenase (Nadp+), EC 1.5.1.5
   NADPH + 5-10-Methenyltetrahydrofolate ⇌ NADP + 5-10-Methylenetetrahydrofolate  (cytosol)
   Genes: gva:HMPREF0424_0600

4. 5-Methyltetrahydrofolate:Nad+ Oxidoreductase, EC 1.5.1.20
   5-10-Methylenetetrahydrofolate + NADH + H+ ⇌ 5-Methyltetrahydrofolate + NAD  (cytosol)
   Genes: gva:HMPREF0424_0933

5. 5,10-methylenetetrahydrofolate reductase (FADH)-(NADP), EC 1.5.1.20
   NADPH + H+ + 5-10-Methylenetetrahydrofolate ⇌ NADP + 5-Methyltetrahydrofolate  (cytosol)
   Genes: gva:HMPREF0424_0933

6. N2-Formyl-N1-(5-phospho-D-ribosyl)glycinamide formyltransferase, EC 2.1.2.2
   2 H+ + Tetrahydrofolate + N-Formyl-GAR ⇌ H2O + 5-10-Methenyltetrahydrofolate + GAR  (cytosol)
   Genes: gva:HMPREF0424_1029

7. Formate--Tetrahydrofolate Ligase, EC 6.3.4.3
   Tetrahydrofolate + ATP + Formate ⇌ 10-Formyltetrahydrofolate + ADP + Phosphate  (cytosol)
   Genes: gva:HMPREF0424_1261

8. 10-Formyltetrahydrofolate:L-methionyl-tRNA N-formyltransferase, EC 2.1.2.9
   L-Methionyl-tRNA + 10-Formyltetrahydrofolate ⇌ N-Formylmethionyl-tRNA + H+ + Tetrahydrofolate  (cytosol)
   Genes: thep:DYI95_004580 or gva:HMPREF0424_0899 or tmr:Tmar_0918

9. 5,6,7,8-Tetrahydrofolate:Nadp+ Oxidoreductase, EC 1.5.1.3
   Folate + 2 NADPH + 2 H+ ⇌ 2 NADP + Tetrahydrofolate  (cytosol)
   Genes: gva:HMPREF0424_0405

10. 5,6,7,8-tetrahydrofolate:NADP+ oxidoreductase, EC 1.5.1.3
   NADP + Tetrahydrofolate ⇌ NADPH + H+ + Dihydrofolate  (cytosol)
   Genes: gva:HMPREF0424_0405

11. Dihydrofolate:NAD+ oxidoreductase, EC 1.5.1.3
   NAD + Dihydrofolate ⇌ NADH + H+ + Folate  (cytosol)
   Genes: gva:HMPREF0424_0405

12. 5,6,7,8-Tetrahydrofolate:NAD+ oxidoreductase, EC 1.5.1.3
   2 NAD + Tetrahydrofolate ⇌ 2 NADH + 2 H+ + Folate  (cytosol)
   Genes: gva:HMPREF0424_0405

13. Dihydrofolate:NADP+ oxidoreductase, EC 1.5.1.3
   NADP + Dihydrofolate ⇌ NADPH + H+ + Folate  (cytosol)
   Genes: gva:HMPREF0424_0405

14. 5,6,7,8-Tetrahydrofolate:NAD+ oxidoreductase, EC 1.5.1.3
   NADH + H+ + Dihydrofolate ⇌ NAD + Tetrahydrofolate  (cytosol)
   Genes: gva:HMPREF0424_0405